A KEGG organism pathway
Organism: Maniola jurtina (meadow brown) (Eukaryotes > Animals > Insects > Lepidoptera)
The steps and any description are KEGG's general ones. This genome's genes are matched to them by orthology.

Reaction sequence 1:
(1) D-Fructose 6-phosphate => D-Glucosamine 6-phosphate. L-Glutamine + D-Fructose 6-phosphate <=> L-Glutamate + D-Glucosamine 6-phosphate (R00768, EC 2.6.1.16). Catalysed by glutamine---fructose-6-phosphate transaminase (isomerizing): 123864295.
(2) D-Glucosamine 6-phosphate => N-Acetyl-D-glucosamine 6-phosphate. Acetyl-CoA + D-Glucosamine 6-phosphate <=> CoA + N-Acetyl-D-glucosamine 6-phosphate (R02058, EC 2.3.1.4). Catalysed by glucosamine-phosphate N-acetyltransferase: Gnpnat (123874790).
(3) N-Acetyl-D-glucosamine 6-phosphate <=> N-Acetyl-alpha-D-glucosamine 1-phosphate (R08193, EC 5.4.2.3). Catalysed by phosphoacetylglucosamine mutase: nst (123877489).
(4) N-Acetyl-alpha-D-glucosamine 1-phosphate => UDP-N-acetyl-alpha-D-glucosamine. UTP + N-Acetyl-alpha-D-glucosamine 1-phosphate <=> Diphosphate + UDP-N-acetyl-alpha-D-glucosamine (R00416, EC 2.7.7.23). Catalysed by UDP-N-acetylglucosamine/UDP-N-acetylgalactosamine diphosphorylase: mmy (123879568).

Reaction sequence 2:
(1) alpha-D-Glucose => alpha-D-Glucose 6-phosphate. ATP + alpha-D-Glucose <=> ADP + alpha-D-Glucose 6-phosphate (R01786, EC 2.7.1.1). Catalysed by hexokinase: Hex-A (123870369), 123877384.
(2) alpha-D-Glucose 6-phosphate => D-Glucose 1-phosphate. D-Glucose 1-phosphate <=> alpha-D-Glucose 6-phosphate (R00959, EC 5.4.2.2). Catalysed by phosphoglucomutase: Pgm1 (123873715); phosphoglucomutase / phosphopentomutase: Pgm2a (123869285).
(3) D-Glucose 1-phosphate => UDP-glucose. UTP + D-Glucose 1-phosphate <=> Diphosphate + UDP-glucose (R00289, EC 2.7.7.9). Catalysed by UTP--glucose-1-phosphate uridylyltransferase: UGP (123877024).

Reaction sequence 3:
(1) D-Mannose => D-Mannose 6-phosphate. ATP + D-Mannose <=> ADP + D-Mannose 6-phosphate (R01326, EC 2.7.1.1). Catalysed by hexokinase: Hex-A, 123877384.
(2) D-Mannose 6-phosphate <=> D-Mannose 1-phosphate (R01818, EC 5.4.2.8). Catalysed by phosphomannomutase: Pmm2 (123872102).
(3) D-Mannose 1-phosphate => GDP-mannose. GTP + D-Mannose 1-phosphate <=> Diphosphate + GDP-mannose (R00885, EC 2.7.7.13). Catalysed by mannose-1-phosphate guanylyltransferase: Gmppa (123865247), Gmppb (123876740).

Reaction sequence 4:
(1) alpha-D-Galactose => alpha-D-Galactose 1-phosphate. ATP + alpha-D-Galactose <=> ADP + alpha-D-Galactose 1-phosphate (R01092, EC 2.7.1.6). Catalysed by galactokinase: 123871614.
(2) alpha-D-Galactose 1-phosphate => UDP-alpha-D-galactose. UDP-glucose + alpha-D-Galactose 1-phosphate <=> D-Glucose 1-phosphate + UDP-alpha-D-galactose (R00955, EC 2.7.7.12). Catalysed by UDPglucose--hexose-1-phosphate uridylyltransferase: Galt (123879582).

Reaction sequence 5:
(1) GDP-mannose => GDP-4-dehydro-6-deoxy-D-mannose. GDP-mannose <=> GDP-4-dehydro-6-deoxy-D-mannose + H2O (R00888, EC 4.2.1.47). Catalysed by GDPmannose 4,6-dehydratase: Gmd (123873003).
(2) GDP-4-dehydro-6-deoxy-D-mannose => GDP-L-fucose. GDP-L-fucose + NADP+ <=> GDP-4-dehydro-6-deoxy-D-mannose + NADPH + H+ (R05692, EC 1.1.1.271). Catalysed by GDP-L-fucose synthase: Gmer (123868936).

Reaction sequence 6 (genes listed for only part of it):
(1) UDP-N-acetyl-alpha-D-glucosamine => N-Acetyl-D-mannosamine. Reaction R00414. No gene is listed for this step.
(2) N-Acetyl-D-mannosamine => N-Acetyl-D-mannosamine 6-phosphate. Reaction R02705. No gene is listed for this step.
(3) N-Acetyl-D-mannosamine 6-phosphate => N-Acetylneuraminate 9-phosphate. N-Acetylneuraminate 9-phosphate + Orthophosphate <=> N-Acetyl-D-mannosamine 6-phosphate + Phosphoenolpyruvate + H2O (R04435, EC 2.5.1.56, 2.5.1.57). Catalysed by sialic acid synthase: NANS (123873286).
(4) N-Acetylneuraminate 9-phosphate => N-Acetylneuraminate. N-Acetylneuraminate 9-phosphate + H2O <=> N-Acetylneuraminate + Orthophosphate (R01805, EC 3.1.3.29). Catalysed by N-acylneuraminate-9-phosphatase: 123874789.
(5) N-Acetylneuraminate <=> CMP-N-acetylneuraminate. CTP + N-Acetylneuraminate <=> Diphosphate + CMP-N-acetylneuraminate (R01117, EC 2.7.7.43). Catalysed by N-acylneuraminate/3-deoxy-D-glycero-D-galacto-nononate cytidylyltransferase: Csas (123871686).
(6) CMP-N-acetylneuraminate <=> CMP-N-glycoloylneuraminate. Reaction R01115. No gene is listed for this step.

Reaction sequence 7 (genes listed for only part of it):
(1) UDP-glucose => UDP-glucuronate. UDP-glucose + H2O + 2 NAD+ <=> UDP-glucuronate + 2 NADH + 2 H+ (R00286, EC 1.1.1.22). Catalysed by UDPglucose 6-dehydrogenase: sgl (123878790).
(2) UDP-glucuronate => UDP-D-xylose. UDP-glucuronate <=> UDP-D-xylose + CO2 (R01384, EC 4.1.1.35). Catalysed by UDP-glucuronate decarboxylase: Uxs (123864866).
(3) UDP-D-xylose <=> UDP-L-arabinose. Reaction R01473. No gene is listed for this step.

Further reactions:
D-Fructose 6-phosphate <=> D-Mannose 6-phosphate. D-Mannose 6-phosphate <=> D-Fructose 6-phosphate (R00772, EC 5.3.1.8). Catalysed by mannose-6-phosphate isomerase: Mpi (123869080).
N-Acetyl-alpha-D-galactosamine 1-phosphate => UDP-N-acetyl-D-galactosamine. UTP + N-Acetyl-alpha-D-galactosamine 1-phosphate <=> Diphosphate + UDP-N-acetyl-D-galactosamine (R10183, EC 2.7.7.83). Catalysed by UDP-N-acetylglucosamine/UDP-N-acetylgalactosamine diphosphorylase: mmy.
D-Mannose 6-phosphate => 3-Deoxy-D-glycero-D-galacto-non-2-ulopyranosonate 9-phosphate. Phosphoenolpyruvate + D-Mannose 6-phosphate + H2O <=> 3-Deoxy-D-glycero-D-galacto-non-2-ulopyranosonate 9-phosphate + Orthophosphate (R11439, EC 2.5.1.132). Catalysed by sialic acid synthase: NANS.
3-Deoxy-D-glycero-D-galacto-non-2-ulopyranosonate => CMP-3-deoxy-D-glycero-D-galacto-non-2-ulopyranosonate. CTP + 3-Deoxy-D-glycero-D-galacto-non-2-ulopyranosonate <=> Diphosphate + CMP-3-deoxy-D-glycero-D-galacto-non-2-ulopyranosonate (R11441, EC 2.7.7.92). Catalysed by N-acylneuraminate/3-deoxy-D-glycero-D-galacto-nononate cytidylyltransferase: Csas.
myo-Inositol => D-Glucuronate. myo-Inositol + Oxygen <=> D-Glucuronate + H2O (R01184, EC 1.13.99.1). Catalysed by inositol oxygenase: 123871113, 123871114.
UDP-glucose <=> UDP-alpha-D-galactose (R00291, EC 5.1.3.2). Catalysed by UDP-glucose 4-epimerase: 123875683.
alpha-D-Glucose 6-phosphate <=> D-Fructose 6-phosphate (R13199, EC 5.3.1.9). Catalysed by glucose-6-phosphate isomerase: Pgi (123865291).
D-Fructose => D-Fructose 6-phosphate. ATP + D-Fructose <=> ADP + D-Fructose 6-phosphate (R00760, EC 2.7.1.1). Catalysed by hexokinase: Hex-A, 123877384.
D-Glucosamine => D-Glucosamine 6-phosphate. ATP + D-Glucosamine <=> ADP + D-Glucosamine 6-phosphate (R01961, EC 2.7.1.1). Catalysed by hexokinase: Hex-A, 123877384.
N-Acetyl-D-galactosamine => N-Acetyl-alpha-D-galactosamine 1-phosphate. N-Acetyl-D-galactosamine + ATP <=> N-Acetyl-alpha-D-galactosamine 1-phosphate + ADP (R08967, EC 2.7.1.157). Catalysed by N-acetylgalactosamine kinase: Galk (123876202).

The pathway described above: Biosynthesis of nucleotide sugars - Maniola jurtina (meadow brown)
KEGG pathway mju01250
Class: Pathway map

Modules complete in this genome:
UDP-Glc biosynthesis, Glc => UDP-Glc (M00549)
UDP-Gal biosynthesis, Gal => UDP-Gal (M00554)
UDP-GlcNAc biosynthesis, eukaryotes, Fru-6P => UDP-GlcNAc (M00892)
GDP-L-Fuc biosynthesis, GDP-Man => GDP-L-Fuc (M01016)
GDP-Man biosynthesis, Man => GDP-Man (M01015)
GDP-Man biosynthesis, Fru-6P => GDP-Man (M01000)
